Galactose metabolism in Bacillus cereus BAG4O 1
Subsystem of AGORA2 Bacillus cereus BAG4O 1, a genome-scale metabolic model of Bacillus cereus BAG4O 1, version 2.01. It holds 7 reactions and 19 genes.

1. 2-dehydro-3-deoxy-6-phosphogalactonate aldolase (DDPGALA), EC 4.1.2.21
   2-Dehydro-3-deoxy-D-galactonate 6-phosphate <-> Glyceraldehyde 3-phosphate + Pyruvate  (cytosol)
   Genes: IE7_RS27210 or WP_000532264.1 or WP_000358062.1

2. Galactose-1-Phosphate Uridylyltransferase (GALT), EC 2.7.7.10, 2.7.7.64
   D-galactopyranose 1-phosphate + H+ + UTP <-> Diphosphate + UDP-D-galactose(2-)  (cytosol)
   Genes: IE7_RS00675

3. UDPglucose 4-Epimerase (UDPG4E), EC 5.1.3.2
   UDPglucose <-> UDP-D-galactose(2-)  (cytosol)
   Genes: WP_000037020.1 or WP_000996548.1 or IE7_RS15995 or IE7_RS01030 or WP_001986101.1 or IE7_RS26640 or WP_000723122.1 or WP_001230829.1

4. UTP-Glucose-1-Phosphate Uridylyltransferase (GALU), EC 2.7.7.9
   D-Glucose 1-phosphate + H+ + UTP <-> Diphosphate + UDPglucose  (cytosol)
   Genes: IE7_RS25770 or IE7_RS24080 or WP_000757807.1 or WP_002097988.1

5. 3-Ketolactose galactohydrolase (KLGH)
   3-Ketolactose + H2O <-> 3-Keto-beta-D-galactose + beta D-glucose  (cytosol)
   Genes: IE7_RS01025 or IE7_RS01055

6. b-galactosidase (LACZ), EC 3.2.1.23
   H2O + Lactose -> D-Galactose + D-glucose  (cytosol)
   Genes: (IE7_RS01025 or IE7_RS01055) or (IE7_RS01025 or IE7_RS01055)

7. 1,4-Lactone hydroxyacylhydrolase (LHAH)
   1,4-Lactone + H2O <-> 4-Hydroxyacid + H+  (cytosol)
   Genes: WP_001254072.1

Genes: IE7_RS27210, WP_000532264.1, WP_000358062.1, IE7_RS00675, IE7_RS25770, IE7_RS24080, WP_000757807.1, WP_002097988.1, IE7_RS01025, IE7_RS01055, WP_001254072.1, WP_000037020.1, WP_000996548.1, IE7_RS15995, IE7_RS01030, WP_001986101.1, IE7_RS26640, WP_000723122.1, WP_001230829.1